AGORA2 Bacillus cereus W: Purine catabolism
Organism: Bacillus cereus W
14 reactions and 30 genes.

reaction | equation | compartment | EC | gene rule | PMID
5AIZCDC: 5aizc decarboxylase | 5-amino-1-(5-phospho-D-ribosyl)imidazole-4-carboxylate + H+ → 5-amino-1-(5-phospho-D-ribosyl)imidazole + CO2 | cytosol | 4.1.1.21 | (BCW_RS13490 and BCW_RS13495) or BCW_RS13495 or BCW_RS13490 | -
5HISAH: 5-Hydroxyisourate amidohydrolase | 5-Hydroxyisourate + H2O ⇌ 5-Hydroxy-2-oxo-4-ureido-2,5-dihydro-1H-imidazole-5-carboxylate + H+ | cytosol | - | WP_001982571.1 or WP_001108379.1 or BCW_RS20070 | -
ADNUC: adenosine hydrolase | Adenosine + H2O → Adenine + D-ribose | cytosol | 3.2.2.8 | BCW_RS02305 or WP_001125042.1 or WP_000029502.1 or BCW_RS09515 or BCW_RS04260 or WP_001983445.1 or BCW_RS11980 | -
PUNP2: Purine-Nucleoside Phosphorylase (Deoxyadenosine) | 2-deoxyadenosine + phosphate ⇌ 2-Deoxy-D-ribose 1-phosphate + Adenine | cytosol | 2.4.2.1 | (BCW_RS05085 or BCW_RS15135 or BCW_RS25620) or (WP_001078446.1 or WP_000110707.1) | -
PUNP4: Purine-Nucleoside Phosphorylase (Deoxyguanosine) | Deoxyguanosine + phosphate ⇌ 2-Deoxy-D-ribose 1-phosphate + Guanine | cytosol | 2.4.2.1, 2.4.2.4 | (BCW_RS05085 or BCW_RS25620 or BCW_RS15135) or (WP_000110707.1 or WP_001078446.1) | -
PUNP6: Purine-Nucleoside Phosphorylase (Deoxyinosine) | Deoxyinosine + phosphate ⇌ 2-Deoxy-D-ribose 1-phosphate + Hypoxanthine | cytosol | 2.4.2.1, 2.4.2.4 | (BCW_RS15135 or BCW_RS25620 or BCW_RS05085) or (WP_000110707.1 or WP_001078446.1) | -
PUNP5: Purine-Nucleoside Phosphorylase (Inosine) | Inosine + phosphate ⇌ Hypoxanthine + alpha-D-Ribose 1-phosphate | cytosol | 2.4.2.1, 2.4.2.15 | (BCW_RS15135 or BCW_RS25620 or BCW_RS05085) or (WP_001078446.1 or WP_000110707.1) or WP_001092238.1 | -
PNSDOPRT: Purine nucleoside:orthophosphate ribosyltransferase | Nebularine + phosphate ⇌ Purine + alpha-D-Ribose 1-phosphate | cytosol | - | WP_001078446.1 or WP_000110707.1 | -
PUNP3: Purine-Nucleoside Phosphorylase (Guanosine) | Guanosine + phosphate ⇌ Guanine + alpha-D-Ribose 1-phosphate | cytosol | 2.4.2.1, 2.4.2.15 | (BCW_RS25620 or BCW_RS15135 or BCW_RS05085) or (WP_001078446.1 or WP_000110707.1) or WP_001092238.1 | -
URNRT: Urate-3-ribonucleoside:orthophosphate D-ribosyltransferase | phosphate + Urate-3-ribonucleoside ⇌ alpha-D-Ribose 1-phosphate + Urate | cytosol | - | BCW_RS06885 or WP_001983022.1 or WP_001243079.1 or BCW_RS15130 | -
ALLTAH: Allantoate amidinohydrolase | allantoate + H2O ⇌ (-)-Ureidoglycolate + Urea | cytosol | 3.5.3.4 | WP_000399855.1 | -
NTD11: 5-Nucleotidase (IMP) | H2O + IMP → Inosine + phosphate | cytosol | 3.1.3.5, 3.1.3.99 | BCW_RS00970 or BCW_RS15205 | -
XPPTr: Xanthine phosphoribosyltransferase, reversible | Diphosphate + Xanthosine 5-phosphate ⇌ 5-Phospho-alpha-D-ribose 1-diphosphate + Xanthine | cytosol | 2.4.2.22, 2.4.2.8 | (BCW_RS05655 or BCW_RS23030) or (WP_000866485.1 or BCW_RS08480) | -
r0504: Xanthine:Oxygen Oxidoreductase | H2O + O2 + Xanthine → Hydrogen peroxide + Urate | cytosol | 1.17.3.2 | WP_000939611.1 | -

Genes: BCW_RS13490, BCW_RS13495, WP_001982571.1, WP_001108379.1, BCW_RS20070, BCW_RS02305, WP_001125042.1, WP_000029502.1, BCW_RS09515, BCW_RS04260, WP_001983445.1, BCW_RS11980, WP_000399855.1, BCW_RS00970, BCW_RS15205, WP_001078446.1, WP_000110707.1, BCW_RS05085, BCW_RS15135, BCW_RS25620, WP_001092238.1, BCW_RS06885, WP_001983022.1, WP_001243079.1, BCW_RS15130, BCW_RS05655, BCW_RS23030, WP_000866485.1, BCW_RS08480, WP_000939611.1